# De Novo Triacylglycerol Biosynthesis TG(i-24:0/13:0/20:0) (SMP0042517, PW043421)

Organism: Homo sapiens
Category: Metabolic

## Summary
A triglyceride (TG, triacylglycerol, TAG, or triacylglyceride) is an ester derived from glycerol and three fatty acids. Triglycerides are the main constituents of body fat in humans and other animals, as well as vegetable fat. They are also present in the blood to enable the bidirectional transference of adipose fat and blood glucose from the liver, and are a major component of human skin oils. (Wikipedia) De novo biosynthesis of triglycerides is also known as the phosphatidic acid pathway, and it is mainly associated with the liver and adipose tissue. All membrane-localized enzymes are coloured dark green in the image. First, dihydroxyacetone phosphate (or glycerone phosphate) from glycolysis is used by the cytosolic enzyme glycerol-3-phosphate dehydrogenase [NAD(+)] to synthesize sn-glycerol 3-phosphate. Second, the mitochondrial outer membrane enzyme glycerol-3-phosphate acyltransferase esterifies an acyl-group to the sn-1 position of sn-glycerol 3-phosphate to form 1-acyl-sn-glycerol 3-phosphate (lysophosphatidic acid or LPA). The next three steps are localized to the endoplasmic reticulum membrane. The enzyme 1-acyl-sn-glycerol-3-phosphate acyltransferase converts LPA into phosphatidic acid (1,2-diacyl-sn-glycerol 3-phosphate) by esterifying an acyl-group to the sn-2 position of the glycerol backbone. Next, magnesium-dependent phosphatidate phosphatase catalyzes the conversion of phosphatidic acid into diacylglycerol. Last, the enzyme diacylglycerol O-acyltransferase synthesizes triacylglycerol from diacylglycerol and a fatty acyl-CoA.

## Reactions and transport
1. NADH + Dihydroxyacetone phosphate + Hydrogen Ion => NAD + Glycerol 3-phosphate; catalysed by Glycerol-3-phosphate dehydrogenase [NAD(+)], cytoplasmic (GPD1)
2. Isotetracosanoyl-CoA + Glycerol 3-phosphate => Coenzyme A + LPA(i-24:0/0:0); catalysed by Glycerol-3-phosphate acyltransferase 1, mitochondrial (GPAM)
3. Tridecanoyl-CoA + LPA(i-24:0/0:0) => Coenzyme A + PA(i-24:0/13:0); catalysed by 1-acyl-sn-glycerol-3-phosphate acyltransferase alpha (AGPAT1)
4. Water + PA(i-24:0/13:0) => Phosphate + DG(i-24:0/13:0/0:0); catalysed by Phosphatidate phosphatase LPIN1 (LPIN1)
5. Eicosanoyl-CoA + DG(i-24:0/13:0/0:0) => Coenzyme A + TG(i-24:0/13:0/20:0); catalysed by Diacylglycerol O-acyltransferase 1 (DGAT1)

## Linked pathways
Glycolysis via Dihydroxyacetone phosphate

## Proteins
Glycerol-3-phosphate acyltransferase 1, mitochondrial (GPAM, Q9HCL2); Glycerol-3-phosphate dehydrogenase [NAD(+)], cytoplasmic (GPD1, P21695); 1-acyl-sn-glycerol-3-phosphate acyltransferase alpha (AGPAT1, Q99943); Diacylglycerol O-acyltransferase 1 (DGAT1, O75907); Phosphatidate phosphatase LPIN1 (LPIN1, Q14693)

## Metabolites
Coenzyme A; DG(i-24:0/13:0/0:0); Dihydroxyacetone phosphate; Eicosanoyl-CoA; Glycerol 3-phosphate; Hydrogen Ion; Isotetracosanoyl-CoA; LPA(i-24:0/0:0); NAD; NADH; PA(i-24:0/13:0); Phosphate; TG(i-24:0/13:0/20:0); Tridecanoyl-CoA; Water

## References
PMID 18238778, PMID 21873652, PMID 16214399, PMID 8944226, PMID 24549054, PMID 7772607, PMID 14702039, PMID 17974005